m9-EX_glc_e7.44-osmotic_stress_7minContext_Model (extrevaro/e-merlin): Methionine Metabolism
Organism: Pseudomonas putida KT2440
7 reactions and 11 genes.
The model file names no subsystems; reactions are grouped by the subsystem or pathway that their identifiers have in BiGG, VMH, KEGG or MetaCyc, so a group may be only a fragment of its pathway.

- Acetyl-CoA + L-Homoserine <-> O Acetyl L homoserine C6H11NO4 + Coenzyme A in the cytosol. Homoserine O trans acetylase (EC 2.3.1.31), encoded by PP_5097 and PP_5098.
- O Acetyl L homoserine C6H11NO4 + Hydrogen sulfide -> Acetate + H+ + L-Homocysteine in the cytosol. O acetylhomoserine  thiol  lyase (EC 2.5.1.49), encoded by PP_2001 or PP_2528.
- L-Homocysteine + L-Serine -> L-Cystathionine + H2O in the cytosol. Cystathionine beta synthase (EC 4.2.1.22), encoded by PP_0658.
- L-Cystathionine + H2O -> 2-Oxobutanoate + L-Cysteine + Ammonium in the cytosol. Cystathionine g lyase (EC 4.4.1.1), encoded by PP_0659 or PP_4594.
- 5-Methyltetrahydrofolate + L-Homocysteine -> H+ + L-Methionine + 5,6,7,8-Tetrahydrofolate in the cytosol. Methionine synthase (EC 2.1.1.13), encoded by PP_2375 or PP_2698.
- ATP C10H12N5O13P3 + H2O + L-Methionine -> S-Adenosyl-L-methionine + Phosphate + Diphosphate in the cytosol. Methionine adenosyltransferase (EC 2.5.1.6), encoded by PP_4967.
- S-Adenosyl-L-homocysteine + H2O <-> Adenosine + L-Homocysteine in the cytosol. Adenosylhomocysteinase (EC 3.3.1.1), encoded by PP_4976.